One subsystem of blankName (saracardoso/Metabolic_Models), a genome-scale metabolic model of Homo sapiens: 572 reactions and 55 genes (part 4 of 4).

426. uptake of acetaminophen-mercapturate-conjugate by the hepatocytes
   ATP [cytosol] + H2O [cytosol] + acetaminophen-mercapturate-conjugate/N-acetyl-cysteine-acetaminophen [extracellular] → ADP [cytosol] + H+ [cytosol] + Pi [cytosol] + acetaminophen-mercapturate-conjugate/N-acetyl-cysteine-acetaminophen [cytosol]
   Genes: ABCC3

427. efflux of cysteine-conjugate-acetaminophen into hepatic vein
   ATP [cytosol] + H2O [cytosol] + cysteine-conjugate-acetaminophen [cytosol] → ADP [cytosol] + H+ [cytosol] + Pi [cytosol] + cysteine-conjugate-acetaminophen [extracellular]
   Evidence: PMID 1026559, 11215692 Closed in the default model.

428. alternative pathway for formation of AM19 from AM1 in hepatocytes, EC 1.14.13.-, 1.14.14.1
   H+ + NADPH + O2 + AM1 (cyclosporine) → H2O + NADP+ + AM19 (cyclosporine)  (endoplasmic reticulum)
   Genes: CYP3A5 or CYP3A4
   Evidence: PMID 8595701

429. AM19CSitr
   AM19 (cyclosporine) [endoplasmic reticulum] ⇌ AM19 (cyclosporine) [cytosol]

430. efflux of AM19-cyclosporine into bile
   ATP [cytosol] + H2O [cytosol] + AM19 (cyclosporine) [cytosol] → ADP [cytosol] + H+ [cytosol] + Pi [cytosol] + AM19 (cyclosporine) [extracellular]
   Evidence: PMID 8361996, 8595701, 3276417, 1788988 Closed in the default model.

431. efflux of AM19-cyclosporine into hepatic vein
   AM19 (cyclosporine) [cytosol] ⇌ AM19 (cyclosporine) [extracellular]
   Evidence: PMID 8361996, 8595701, 3276417, 1788988

432. oxidation of AM9 to AM19 (cyclosporine) in hepatocytes
   H+ + NADPH + O2 + AM9 (cyclosporine) → H2O + NADP+ + AM19 (cyclosporine)  (endoplasmic reticulum)
   Evidence: PMID 8361996, 2568911, 10503812 Closed in the default model.

433. demethylation of AM1A to AM1A4N in hepatocytes
   H+ + SAH + AM1A (cyclosporine) → SAM + AM1A4N (cyclosporine)  (cytosol)
   Evidence: PMID 8361996, 2568911, 10503812 Closed in the default model.

434. efflux of AM1A4N-cyclosporine into bile
   ATP [cytosol] + H2O [cytosol] + AM1A4N (cyclosporine) [cytosol] → ADP [cytosol] + H+ [cytosol] + Pi [cytosol] + AM1A4N (cyclosporine) [extracellular]
   Evidence: PMID 1788988, 8361996, 8595701, 3276417 Closed in the default model.

435. oxidation of AM1c to AM1Ac in hepatocytes (alternative mechanism)
   O2 + AM1c (cyclosporine) → H+ + H2O + AM1Ac (cyclosporine)  (endoplasmic reticulum)
   Evidence: PMID 8595701, 8361996 Closed in the default model.

436. formation of AM1A-cyclosporine in hepatocytes
   NADPH + O2 + AM1AL (cyclosporine) → H2O + NADP+ + AM1A (cyclosporine)  (endoplasmic reticulum)
   Evidence: PMID 8361996, 2568911, 10503812 Closed in the default model.

437. AM1ACSitr
   AM1A (cyclosporine) [endoplasmic reticulum] → AM1A (cyclosporine) [cytosol] Closed in the default model.

438. efflux of AM1A-cyclosporine into bile
   ATP [cytosol] + H2O [cytosol] + AM1A (cyclosporine) [cytosol] → ADP [cytosol] + H+ [cytosol] + Pi [cytosol] + AM1A (cyclosporine) [extracellular]
   Evidence: PMID 8361996, 8595701, 3276417, 1788988 Closed in the default model.

439. efflux of AM1A (cyclosporine) into portal blood
   AM1A (cyclosporine) [cytosol] → AM1A (cyclosporine) [extracellular]
   Evidence: PMID 8849485, 1389941, 8361996, 8595701 Closed in the default model.

440. formation of AM1AL-cyclosporine in hepatocytes
   NADP+ + AM1 (cyclosporine) → H+ + NADPH + AM1AL (cyclosporine)  (cytosol)
   Evidence: PMID 8361996, 2568911, 10503812 Closed in the default model.

441. efflux of AM1AL-cyclosporine into bile
   ATP [cytosol] + H2O [cytosol] + AM1AL (cyclosporine) [cytosol] → ADP [cytosol] + H+ [cytosol] + Pi [cytosol] + AM1AL (cyclosporine) [extracellular]
   Evidence: PMID 1788988, 8361996, 8595701, 3276417 Closed in the default model.

442. efflux of AM1AL (cyclosporine) into portal blood
   AM1AL (cyclosporine) [cytosol] → AM1AL (cyclosporine) [extracellular]
   Evidence: PMID 8849485, 1389941, 8361996, 8595701 Closed in the default model.

443. AM1ALCSitr
   AM1AL (cyclosporine) [cytosol] → AM1AL (cyclosporine) [endoplasmic reticulum] Closed in the default model.

444. demethylation of AM1c9 to AM1c4N9 in hepatocytes (alternative mechanism)
   H+ + SAH + AM1c9 (cyclosporine) → SAM + AM1c4N9 (cyclosporine)  (cytosol)
   Evidence: PMID 8595701, 8361996 Closed in the default model.

445. efflux of AM1c4N9-cyclosporine into bile
   ATP [cytosol] + H2O [cytosol] + AM1c4N9 (cyclosporine) [cytosol] → ADP [cytosol] + H+ [cytosol] + Pi [cytosol] + AM1c4N9 (cyclosporine) [extracellular]
   Evidence: PMID 1788988, 8361996, 8595701, 3276417 Closed in the default model.

446. oxidation of AM1c to AM1c9 in hepatocytes (alternative mechanism)
   H+ + NADPH + O2 + AM1c (cyclosporine) → H2O + NADP+ + AM1c9 (cyclosporine)  (endoplasmic reticulum)
   Evidence: PMID 8595701, 8361996 Closed in the default model.

447. AM1C9CSitr
   AM1c9 (cyclosporine) [endoplasmic reticulum] → AM1c9 (cyclosporine) [cytosol] Closed in the default model.

448. efflux of AM1c9-cyclosporine into bile
   ATP [cytosol] + H2O [cytosol] + AM1c9 (cyclosporine) [cytosol] → ADP [cytosol] + H+ [cytosol] + Pi [cytosol] + AM1c9 (cyclosporine) [extracellular]
   Evidence: PMID 8361996, 8595701, 3276417, 1788988 Closed in the default model.

449. efflux of AM1c9-cyclosporine into hepatic vein
   AM1c9 (cyclosporine) [cytosol] → AM1c9 (cyclosporine) [extracellular]
   Evidence: PMID 8361996, 8595701, 3276417, 1788988 Closed in the default model.

450. oxidation of cyclosporine to AM1c in hepatocytes
   H+ + NADPH + O2 + cyclosporine → H2O + NADP+ + AM1c (cyclosporine)  (endoplasmic reticulum)
   Evidence: PMID 8361996, 2568911, 10503812 Closed in the default model.

451. glucuronidation of AM1c in hepatocytes
   UDP-glucuronate + AM1c (cyclosporine) → H+ + UDP + AM1c-glucuronide (cyclosporine)  (endoplasmic reticulum)
   Evidence: PMID 8361996 Closed in the default model.

452. AM1CCSitr
   AM1c (cyclosporine) [endoplasmic reticulum] → AM1c (cyclosporine) [cytosol] Closed in the default model.

453. efflux of AM1c-cyclosporine into bile
   ATP [cytosol] + H2O [cytosol] + AM1c (cyclosporine) [cytosol] → ADP [cytosol] + H+ [cytosol] + Pi [cytosol] + AM1c (cyclosporine) [extracellular]
   Evidence: PMID 8361996, 8595701, 3276417, 1788988 Closed in the default model.

454. efflux of AM1c-cyclosporine into hepatic vein
   AM1c (cyclosporine) [cytosol] → AM1c (cyclosporine) [extracellular]
   Evidence: PMID 8361996, 8595701, 3276417, 1788988 Closed in the default model.

455. oxidation of cyclosporine to AM1 in hepatocytes, EC 1.14.13.-, 1.14.14.1
   H+ + NADPH + O2 + cyclosporine → H2O + NADP+ + AM1 (cyclosporine)  (endoplasmic reticulum)
   Genes: CYP3A5 or CYP3A4
   Evidence: PMID 8361996, 2568911, 10503812

456. AM1CSAitr
   AM1 (cyclosporine) [endoplasmic reticulum] → AM1 (cyclosporine) [cytosol] Closed in the default model.

457. efflux of AM1 (cyclosporine) into portal blood
   AM1 (cyclosporine) [cytosol] → AM1 (cyclosporine) [extracellular]
   Evidence: PMID 8849485, 1389941, 8361996, 8595701 Closed in the default model.

458. efflux of AM1-cyclosporine into bile
   ATP [cytosol] + H2O [cytosol] + AM1 (cyclosporine) [cytosol] → ADP [cytosol] + H+ [cytosol] + Pi [cytosol] + AM1 (cyclosporine) [extracellular]
   Evidence: PMID 8361996, 8595701, 3276417, 1788988 Closed in the default model.

459. demethylation of AM9 to AM4N9 in hepatocytes
   H+ + SAH + AM9 (cyclosporine) → SAM + AM4N9 (cyclosporine)  (cytosol)
   Evidence: PMID 8361996, 2568911, 10503812 Closed in the default model.

460. efflux of AM4N9-cyclosporine into hepatic vein
   AM4N9 (cyclosporine) [cytosol] → AM4N9 (cyclosporine) [extracellular]
   Evidence: PMID 8361996, 8595701, 3276417, 1788988 Closed in the default model.

461. efflux of AM4N9-cyclosporine into bile
   ATP [cytosol] + H2O [cytosol] + AM4N9 (cyclosporine) [cytosol] → ADP [cytosol] + H+ [cytosol] + Pi [cytosol] + AM4N9 (cyclosporine) [extracellular]
   Evidence: PMID 8361996, 8595701, 3276417, 1788988 Closed in the default model.

462. oxidation of AM4N to AM4N9 in hepatocytes
   H+ + NADPH + O2 + AM4N (cyclosporine) → H2O + NADP+ + AM4N9 (cyclosporine)  (endoplasmic reticulum)
   Evidence: PMID 8361996, 2568911, 10503812 Closed in the default model.

463. AM4N9CSitr
   AM4N9 (cyclosporine) [endoplasmic reticulum] → AM4N9 (cyclosporine) [cytosol] Closed in the default model.

464. demethylation of cyclosporine to AM4N in hepatocytes
   H+ + SAH + cyclosporine → SAM + AM4N (cyclosporine)  (cytosol)
   Evidence: PMID 8361996, 2568911, 10503812 Closed in the default model.

465. efflux of AM4N-cyclosporine into bile
   ATP [cytosol] + H2O [cytosol] + AM4N (cyclosporine) [cytosol] → ADP [cytosol] + H+ [cytosol] + Pi [cytosol] + AM4N (cyclosporine) [extracellular]
   Evidence: PMID 8361996, 8595701, 3276417, 1788988 Closed in the default model.

466. efflux of AM4N (cyclosporine) into portal blood
   AM4N (cyclosporine) [cytosol] → AM4N (cyclosporine) [extracellular]
   Evidence: PMID 8849485, 1389941, 8361996, 8595701 Closed in the default model.

467. AM4NCSitr
   AM4N (cyclosporine) [cytosol] → AM4N (cyclosporine) [endoplasmic reticulum] Closed in the default model.

468. oxidation of cyclosporine to AM9 in hepatocytes, EC 1.14.13.-, 1.14.14.1
   H+ + NADPH + O2 + cyclosporine → H2O + NADP+ + AM9 (cyclosporine)  (endoplasmic reticulum)
   Genes: CYP3A5 or CYP3A4
   Evidence: PMID 8361996, 2568911, 10503812

469. AM9CSAitr
   AM9 (cyclosporine) [endoplasmic reticulum] ⇌ AM9 (cyclosporine) [cytosol]

470. efflux of AM9-cyclosporine into bile
   ATP [cytosol] + H2O [cytosol] + AM9 (cyclosporine) [cytosol] → ADP [cytosol] + H+ [cytosol] + Pi [cytosol] + AM9 (cyclosporine) [extracellular]
   Evidence: PMID 8361996, 8595701, 3276417, 1788988 Closed in the default model.

471. efflux of AM9 (cyclosporine) into portal blood
   AM9 (cyclosporine) [cytosol] ⇌ AM9 (cyclosporine) [extracellular]
   Evidence: PMID 8849485, 1389941, 8361996, 8595701

472. excretion of carboxy-gliclazide into bile
   ATP [cytosol] + H2O [cytosol] + carboxy-gliclazide [cytosol] → ADP [cytosol] + H+ [cytosol] + Pi [cytosol] + carboxy-gliclazide [extracellular]
   Evidence: PMID 1794262 Closed in the default model.

473. oxidation of methyl-hydroxy-gliclazide to carboxy-gliclazide in hepatocytes
   O2 + Methyl-hydroxy-gliclazide → H+ + H2O + carboxy-gliclazide  (endoplasmic reticulum)
   Evidence: PMID 18204476, 1794262, 17517049, 8825191, 3984386 Closed in the default model.

474. CRGLZitr
   carboxy-gliclazide [endoplasmic reticulum] → carboxy-gliclazide [cytosol] Closed in the default model.

475. excretion of carboxy-gliclazide into hepatic vein
   carboxy-gliclazide [cytosol] → carboxy-gliclazide [extracellular]
   Evidence: PMID 8825191 Closed in the default model.

476. hydroxylation of cerivastatin-M1 to M24 in hepatocytes, EC 1.14.14.1, 1.14.13.-
   H+ + NADPH + O2 + cerivastatin-M1 → H2O + NADP+ + cerivastatin-M24  (endoplasmic reticulum)
   Genes: CYP2C8 or CYP3A4
   Evidence: PMID 10976657, 12433802, 9172950, 10976657, 20739906, 9804052, 11129127 Closed in the default model.

477. CRVSM24itr
   cerivastatin-M24 [endoplasmic reticulum] → cerivastatin-M24 [cytosol] Closed in the default model.

478. efflux of cerivastatin-M24 into bile
   ATP [cytosol] + H2O [cytosol] + cerivastatin-M24 [cytosol] → ADP [cytosol] + H+ [cytosol] + Pi [cytosol] + cerivastatin-M24 [extracellular]
   Genes: ABCG2

479. exit of cerivastatin-M24 into hepatic vein
   cerivastatin-M24 [cytosol] ⇌ cerivastatin-M24 [extracellular]
   Evidence: PMID 10976657

480. exit of cerivastatin-M1 into hepatic vein
   cerivastatin-M1 [cytosol] ⇌ cerivastatin-M1 [extracellular]
   Evidence: PMID 10976657

481. demethylation of cerivastatin-M23 to M24 in hepatocytes, EC 1.14.14.1, 1.14.13.-
   2 H+ + NADPH + O2 + SAH + cerivastatin-M23 → H2O2 + NADP+ + SAM + cerivastatin-M24  (endoplasmic reticulum)
   Genes: CYP2C8 or CYP3A4
   Evidence: PMID 10976657, 12433802, 9172950, 10976657, 20739906, 9804052, 11129127 Closed in the default model.

482. cerivastatin uptake by hepatocytes by active transport
   ATP [cytosol] + H2O [cytosol] + cerivastatin [extracellular] → ADP [cytosol] + H+ [cytosol] + Pi [cytosol] + cerivastatin [cytosol]
   Evidence: PMID 10976657 Closed in the default model.

483. efflux of cerivastatin by P-gp or BCRP from the enterocytes into lumen, EC 3.6.3.44
   ATP [cytosol] + H2O [cytosol] + cerivastatin [cytosol] → ADP [cytosol] + H+ [cytosol] + Pi [cytosol] + cerivastatin [extracellular]
   Genes: ABCB1 or ABCG2
   Evidence: PMID 20103563

484. cerivastatin uptake by enterocytes
   cerivastatin [extracellular] ⇌ cerivastatin [cytosol]
   Evidence: PMID 10976657

485. CRVSitr
   cerivastatin [cytosol] → cerivastatin [endoplasmic reticulum] Closed in the default model.

486. demethylation of cerivastatin to M1 in hepatocytes, EC 1.14.14.1, 1.14.13.-
   2 H+ + NADPH + O2 + SAH + cerivastatin → H2O2 + NADP+ + SAM + cerivastatin-M1  (endoplasmic reticulum)
   Genes: CYP2C8 or CYP3A4
   Evidence: PMID 12433802, 9172950, 10976657, 20739906, 9804052, 11129127 Closed in the default model.

487. glucuronidation of cerivastatin-M1, EC 2.4.1.17
   UDP-glucuronate + cerivastatin-M1 → H+ + UDP + cerivastatin-M1-glucuronide  (endoplasmic reticulum)
   Genes: UGT1A1 or UGT1A3
   Evidence: PMID 9172950, 11950779, 15801541

488. beta-glucuronidase of cerivastatin-M1-glucuronide to M1 form, EC 3.2.1.31
   H2O + cerivastatin-M1-glucuronide → glucuronate + cerivastatin-M1  (endoplasmic reticulum)
   Genes: GUSB
   Evidence: PMID 9172950, 11950779, 15801541

489. spontaneous conversion of glucuronide to cerivastatin-M22 in hepatocytes
   SAM + cerivastatin-M1-glucuronide → glucuronate + H+ + SAH + cerivastatin-M22  (endoplasmic reticulum)
   Evidence: PMID 9172950, 11950779, 15801541 Closed in the default model.

490. CRVSM22itr
   cerivastatin-M22 [endoplasmic reticulum] → cerivastatin-M22 [cytosol] Closed in the default model.

491. de-lactonization of cerivastatin-M22 to cerivastatin-M1 in hepatocytes
   H+ + H2O + SAH + cerivastatin-M22 → SAM + cerivastatin-M1  (cytosol)
   Evidence: PMID 9172950, 11950779, 15801541 Closed in the default model.

492. efflux of cerivastatin-M1 into bile
   ATP [cytosol] + H2O [cytosol] + cerivastatin-M1 [cytosol] → ADP [cytosol] + H+ [cytosol] + Pi [cytosol] + cerivastatin-M1 [extracellular]
   Genes: ABCG2

493. hydroxylation of cerivastatin to M23 in hepatocytes, EC 1.14.14.1
   H+ + NADPH + O2 + cerivastatin → H2O + NADP+ + cerivastatin-M23  (endoplasmic reticulum)
   Genes: CYP2C8
   Evidence: PMID 12433802, 9172950, 10976657, 20739906, 9804052, 11129127 Closed in the default model.

494. glucuronidation of cerivastatin-M23, EC 2.4.1.17
   UDP-glucuronate + cerivastatin-M23 → H+ + UDP + cerivastatin-M23-glucuronide  (endoplasmic reticulum)
   Genes: UGT1A1 or UGT1A3
   Evidence: PMID 9172950, 11950779, 15801541

495. beta-glucuronidase of cerivastatin-M23-glucuronide to M23 form, EC 3.2.1.31
   H2O + cerivastatin-M23-glucuronide → glucuronate + cerivastatin-M23  (endoplasmic reticulum)
   Genes: GUSB
   Evidence: PMID 9172950, 11950779, 15801541

496. spontaneous conversion of glucuronide to cerivastatin-M31 in hepatocytes
   SAM + cerivastatin-M23-glucuronide → glucuronate + H+ + SAH + cerivastatin-M31  (endoplasmic reticulum)
   Evidence: PMID 9172950, 11950779, 15801541 Closed in the default model.

497. cerivastatin uptake by hepatocytes
   HCO3- [cytosol] + cerivastatin [extracellular] → HCO3- [extracellular] + cerivastatin [cytosol]
   Genes: SLCO1B1 Closed in the default model.

498. uptake of cyclosporine by the enterocytes
   cyclosporine [extracellular] ⇌ cyclosporine [cytosol]
   Evidence: PMID 1540489

499. efflux of cyclosporine by P-gp from the enterocytes into lumen, EC 3.6.3.44
   ATP [cytosol] + H2O [cytosol] + cyclosporine [cytosol] → ADP [cytosol] + H+ [cytosol] + Pi [cytosol] + cyclosporine [extracellular]
   Genes: ABCB1
   Evidence: PMID 20103563

500. CSAitr
   cyclosporine [cytosol] ⇌ cyclosporine [endoplasmic reticulum]

501. excretion of dehydro-gliclazide into bile
   ATP [cytosol] + H2O [cytosol] + dehydro-gliclazide [cytosol] → ADP [cytosol] + H+ [cytosol] + Pi [cytosol] + dehydro-gliclazide [extracellular]
   Evidence: PMID 1794262 Closed in the default model.

502. dehydrogenation of gliclazide to dehydro-gliclazide in hepatocytes
   NADP+ + Gliclazide → H+ + NADPH + dehydro-gliclazide  (cytosol)
   Evidence: PMID 8825191 Closed in the default model.

503. excretion of dehydro-gliclazide into hepatic vein
   dehydro-gliclazide [cytosol] → dehydro-gliclazide [extracellular]
   Evidence: PMID 8825191 Closed in the default model.

504. formation of epoxy derivative of tacrolimus in hepatocytes
   3 H+ + O2 + 3 SAH + Tacrolimus → 3 SAM + 31-O-Desmethyl,19-Hydroxy,37, 39-Epoxy-tacrolimus  (endoplasmic reticulum)
   Evidence: PMID 12190331, 7536652, 17965516, 16501005 Closed in the default model.

505. excretion of gliclazide into bile
   ATP [cytosol] + H2O [cytosol] + Gliclazide [cytosol] → ADP [cytosol] + H+ [cytosol] + Pi [cytosol] + Gliclazide [extracellular]
   Evidence: PMID 1794262 Closed in the default model.

506. uptake of gliclazide into enterocytes
   Gliclazide [extracellular] → Gliclazide [cytosol]
   Evidence: PMID 18844675, 1794262 Closed in the default model.

507. GLZitr
   Gliclazide [cytosol] → Gliclazide [endoplasmic reticulum] Closed in the default model.

508. oxidation of gliclazide to methyl-hydroxy-gliclazide in hepatocytes, EC 1.14.13.-, 1.14.14.1
   H+ + NADPH + O2 + Gliclazide → H2O + NADP+ + Methyl-hydroxy-gliclazide  (endoplasmic reticulum)
   Genes: CYP2C18 or CYP2C9 or CYP2C19
   Evidence: PMID 18204476, 1794262, 17517049, 8825191, 3984386 Closed in the default model.

509. MHGLZitr
   Methyl-hydroxy-gliclazide [endoplasmic reticulum] → Methyl-hydroxy-gliclazide [cytosol] Closed in the default model.

510. excretion of Methyl-hydroxy-gliclazide into bile
   ATP [cytosol] + H2O [cytosol] + Methyl-hydroxy-gliclazide [cytosol] → ADP [cytosol] + H+ [cytosol] + Pi [cytosol] + Methyl-hydroxy-gliclazide [extracellular]
   Evidence: PMID 1794262 Closed in the default model.

511. excretion of Methyl-hydroxy-gliclazide into hepatic vein
   Methyl-hydroxy-gliclazide [cytosol] → Methyl-hydroxy-gliclazide [extracellular]
   Evidence: PMID 8825191 Closed in the default model.

512. oxidation of losartan to active metabolite EXP3174 (M6) in hepatocytes, EC 1.14.13.-
   O2 + Losartan → H+ + H2O + Losartan-E3174/ losartan-M6  (endoplasmic reticulum)
   Genes: CYP2C9 or CYP3A4
   Evidence: PMID 16029066, 7736913, 1352222, 8529329, 7736926, 11408373 Closed in the default model.

513. glucuronidation of losartan-M6 to losartan-M4 in hepatocytes
   UDP-glucuronate + Losartan-E3174/ losartan-M6 → UDP + Losartan-M4 (glucuronide derivative)  (endoplasmic reticulum)
   Evidence: PMID 16029066, 1352222, 18378273 Closed in the default model.

514. LST4EXPitr
   Losartan-E3174/ losartan-M6 [endoplasmic reticulum] → Losartan-E3174/ losartan-M6 [cytosol] Closed in the default model.

515. uptake of Losartan-E3174 into hepatocytes
   chloride [cytosol] + Losartan-E3174/ losartan-M6 [extracellular] → chloride [extracellular] + Losartan-E3174/ losartan-M6 [cytosol]
   Evidence: PMID 12024214 Closed in the default model.

516. efflux of Torasemide-M1 into hepatic vein
   chloride [extracellular] + Torasemide-M1 [cytosol] → chloride [cytosol] + Torasemide-M1 [extracellular]
   Evidence: PMID 9474471 Closed in the default model.

517. uptake of Losartan-N2-glucuronide / Losartan-M7 into hepatocytes
   chloride [cytosol] + Losartan-N2-glucuronide / Losartan-M7 [extracellular] → chloride [extracellular] + Losartan-N2-glucuronide / Losartan-M7 [cytosol]
   Evidence: PMID 12024214 Closed in the default model.

518. efflux of Torasemide-M3 into hepatic vein
   chloride [extracellular] + Torasemide-M3 [cytosol] → chloride [cytosol] + Torasemide-M3 [extracellular]
   Evidence: PMID 9474471 Closed in the default model.

519. uptake of losartan via antiport into enterocytes
   chloride [cytosol] + Losartan [extracellular] → chloride [extracellular] + Losartan [cytosol]
   Evidence: PMID 12024214 Closed in the default model.

520. efflux of Torasemide-M5 into hepatic vein
   chloride [extracellular] + Torasemide-M5 [cytosol] → chloride [cytosol] + Torasemide-M5 [extracellular]
   Evidence: PMID 9474471 Closed in the default model.

521. efflux of Torasemide into hepatic vein
   chloride [extracellular] + Torasemide [cytosol] → chloride [cytosol] + Torasemide [extracellular]
   Evidence: PMID 9474471 Closed in the default model.

522. uptake of torasemide into enterocytes via antiport
   HCO3- [cytosol] + Torasemide [extracellular] → HCO3- [extracellular] + Torasemide [cytosol] Closed in the default model.

523. TMDitr
   Torasemide [cytosol] → Torasemide [endoplasmic reticulum] Closed in the default model.

524. tolyl methylhydroxylation of torasemide in hepatocytes, EC 1.14.13.-
   H+ + NADPH + O2 + Torasemide → H2O + NADP+ + Torasemide-M1  (endoplasmic reticulum)
   Genes: CYP2C9
   Evidence: PMID 7891318, 9474471, 15592327, 16969365, 19442083 Closed in the default model.

525. oxidation of torasemide-M1 to M5 in hepatocytes, EC 1.14.13.-
   O2 + Torasemide-M1 → H+ + H2O + Torasemide-M5  (endoplasmic reticulum)
   Genes: CYP2C9
   Evidence: PMID 7891318, 9474471, 15592327, 16969365, 19442083 Closed in the default model.

526. TMDM1itr
   Torasemide-M1 [endoplasmic reticulum] → Torasemide-M1 [cytosol] Closed in the default model.

527. hydroxylation of torasemide to torasemide-M3 in hepatocytes
   H+ + NADPH + O2 + Torasemide → H2O + NADP+ + Torasemide-M3  (endoplasmic reticulum)
   Evidence: PMID 7891318, 9474471, 15592327, 16969365, 19442083 Closed in the default model.

528. uptake of torasemide into hepatocytes via OAT1
   AKG [cytosol] + Na+ [extracellular] + Torasemide [extracellular] → AKG [extracellular] + Na+ [cytosol] + Torasemide [cytosol]
   Genes: SLC22A6
   Evidence: PMID 15039295, 16934049, 15592327, 10919840 Closed in the default model.

529. uptake of torasemide into enterocytes via diffusion
   Torasemide [extracellular] → Torasemide [cytosol] Closed in the default model.

530. efflux of losartan by P-gp from the enterocytes into lumen, EC 3.6.3.44
   ATP [cytosol] + H2O [cytosol] + Losartan [cytosol] → ADP [cytosol] + H+ [cytosol] + Pi [cytosol] + Losartan [extracellular]
   Genes: ABCB1
   Evidence: PMID 20103563

531. uptake of losartan via diffusion into enterocytes
   Losartan [extracellular] ⇌ Losartan [cytosol]
   Evidence: PMID 10725273, 18824524

532. LSTNitr
   Losartan [cytosol] → Losartan [endoplasmic reticulum] Closed in the default model.

533. formation of losartan-N1-glucuronide in hepatocytes, EC 2.4.1.17
   UDP-glucuronate + Losartan → UDP + Losartan-N1-glucuronide  (endoplasmic reticulum)
   Genes: UGT1A10
   Evidence: PMID 18378273 Closed in the default model.

534. oxidation of losartan to Losartan-M1 in hepatocytes, EC 1.14.13.-
   H+ + NADPH + O2 + Losartan → H2O + NADP+ + Losartan-M1  (endoplasmic reticulum)
   Genes: CYP2C9 or CYP3A4
   Evidence: PMID 16029066, 1352222, 18378273 Closed in the default model.

535. oxidation of losartan to Losartan-M2 in hepatocytes, EC 1.14.13.-
   H+ + NADPH + O2 + Losartan → H2O + NADP+ + Losartan-M2  (endoplasmic reticulum)
   Genes: CYP2C9 or CYP3A4
   Evidence: PMID 16029066, 1352222, 18378273 Closed in the default model.

536. oxidation of losartan to Losartan-M5 in hepatocytes, EC 1.14.13.-
   H+ + NADPH + O2 + Losartan → H2O + NADP+ + Losartan-M5  (endoplasmic reticulum)
   Genes: CYP2C9 or CYP3A4
   Evidence: PMID 16029066, 1352222, 18378273 Closed in the default model.

537. glucuronidation of losartan to losartan-M7/Losartan-N2-glucuronide in hepatocytes, EC 2.4.1.17
   UDP-glucuronate + Losartan → UDP + Losartan-N2-glucuronide / Losartan-M7  (endoplasmic reticulum)
   Genes: UGT2B7 or UGT2B17 or UGT1A9 or UGT1A1 or UGT1A8 or UGT1A10 or UGT1A3 or UGT1A7 or UGT1A4
   Evidence: PMID 16029066, 1352222, 18378273 Closed in the default model.

538. LSTNM7itr
   Losartan-N2-glucuronide / Losartan-M7 [endoplasmic reticulum] → Losartan-N2-glucuronide / Losartan-M7 [cytosol] Closed in the default model.

539. reconversion of open acid form to lactone form of lovastatin
   ATP + lovastatin-hydroxyacid form → AMP + PPi + lovastatin lactone form  (cytosol)
   Evidence: PMID 11560866, 7905377, 11950779 Closed in the default model.

540. conversion of pro-durg lovastatin to active hydroxyacid form in hepatocytes, EC 3.1.1.2
   H2O + lovastatin lactone form → H+ + lovastatin-hydroxyacid form  (cytosol)
   Genes: PON3
   Evidence: PMID 9929499, 15772423, 1929403

541. efflux of lovastatin acid by P-gp from the enterocytes into lumen, EC 3.6.3.44
   ATP [cytosol] + H2O [cytosol] + lovastatin-hydroxyacid form [cytosol] → ADP [cytosol] + H+ [cytosol] + Pi [cytosol] + lovastatin-hydroxyacid form [extracellular]
   Genes: ABCB1
   Evidence: PMID 20103563

542. LVSTACIDitr
   lovastatin-hydroxyacid form [cytosol] ⇌ lovastatin-hydroxyacid form [endoplasmic reticulum]

543. hydroxylation of lovastatin-hydroxyacid form to 6-beta-hydroxy-lovastatin-acid form, EC 1.14.13.-, 1.14.14.1
   H+ + NADPH + O2 + lovastatin-hydroxyacid form → H2O + NADP+ + 6'-beta-hydroxy-lovastatin-acid form  (endoplasmic reticulum)
   Genes: CYP3A5 or CYP2C8 or CYP3A4
   Evidence: PMID 15998357

544. hydroxylation of lovastatin-hydroxyacid form to 6-beta-hydroxy-lovastatin-acid form, EC 1.14.13.-, 1.14.14.1
   H+ + NADPH + O2 + lovastatin-hydroxyacid form → 2 H2O + NADP+ + 6'-exomethylene-lovastatin-acid form  (endoplasmic reticulum)
   Genes: CYP3A5 or CYP2C8 or CYP3A4
   Evidence: PMID 15998357

545. efflux of lovastatin lactone by P-gp from the enterocytes into lumen, EC 3.6.3.44
   ATP [cytosol] + H2O [cytosol] + lovastatin lactone form [cytosol] → ADP [cytosol] + H+ [cytosol] + Pi [cytosol] + lovastatin lactone form [extracellular]
   Genes: ABCB1
   Evidence: PMID 20103563

546. uptake of lovastatin by enterocytes
   lovastatin lactone form [extracellular] ⇌ lovastatin lactone form [cytosol]
   Evidence: PMID 16714062

547. LVSTitr
   lovastatin lactone form [cytosol] ⇌ lovastatin lactone form [endoplasmic reticulum]

548. oxidation of lovastatin to 3-hydroxy-lovastatin in hepatocytes, EC 1.14.13.-, 1.14.14.1
   H+ + NADPH + O2 + lovastatin lactone form → H2O + NADP+ + 3''-hydroxy-lovastatin lactone form  (endoplasmic reticulum)
   Genes: CYP3A5 or CYP2C8 or CYP3A4
   Evidence: PMID 1929403, 15998357, 11029845

549. 3HLVSTitr
   3''-hydroxy-lovastatin lactone form [endoplasmic reticulum] ⇌ 3''-hydroxy-lovastatin lactone form [cytosol]

550. oxidation of lovastatin to 6-beta-hydroxy-lovastatin in hepatocytes, EC 1.14.13.-, 1.14.14.1
   H+ + NADPH + O2 + lovastatin lactone form → H2O + NADP+ + 6'-beta-hydroxy-lovastatin lactone form  (endoplasmic reticulum)
   Genes: CYP3A5 or CYP2C8 or CYP3A4
   Evidence: PMID 1929403, 15998357, 11029845

551. oxidation of lovastatin to 6-exomethylene-lovastatin in hepatocytes, EC 1.14.13.-, 1.14.14.1
   H+ + NADPH + O2 + lovastatin lactone form → 2 H2O + NADP+ + 6'-exomethylene-lovastatin lactone form  (endoplasmic reticulum)
   Genes: CYP3A5 or CYP2C8 or CYP3A4
   Evidence: PMID 1929403, 15998357, 11029845

552. efflux of midazolam-glucuronide into hepatic vein
   Midazolam-glucuronide [cytosol] → Midazolam-glucuronide [extracellular]
   Evidence: PMID 18256203, 7199324 Closed in the default model.

553. uptake of midazolam by enterocytes
   Midazolam [extracellular] ⇌ Midazolam [cytosol]
   Evidence: PMID 17498391

554. efflux of midazolam by P-gp from the enterocytes into lumen, EC 3.6.3.44
   ATP [cytosol] + H2O [cytosol] + Midazolam [cytosol] → ADP [cytosol] + H+ [cytosol] + Pi [cytosol] + Midazolam [extracellular]
   Genes: ABCB1
   Evidence: PMID 12751631

555. MDZitr
   Midazolam [cytosol] ⇌ Midazolam [endoplasmic reticulum]

556. MDZGLChr
   UDP-glucuronate + Midazolam → UDP + Midazolam-glucuronide  (endoplasmic reticulum) Closed in the default model.

557. MDZGLCitr
   Midazolam-glucuronide [endoplasmic reticulum] → Midazolam-glucuronide [cytosol] Closed in the default model.

558. efflux of simvastatin dihydroxy acid form into bile
   ATP [cytosol] + H2O [cytosol] + simvastatin dihydroxy acid form [cytosol] → ADP [cytosol] + H+ [cytosol] + Pi [cytosol] + simvastatin dihydroxy acid form [extracellular]
   Genes: ABCB1

559. beta-glucuronidation of simvastatin-acyl-glucuronide to simvastatin dihydroxy acid form, EC 3.2.1.31
   H2O + simvastatin-acyl-glucuronide → glucuronate + H+ + simvastatin dihydroxy acid form  (endoplasmic reticulum)
   Genes: GUSB
   Evidence: PMID 11950779

560. glucuronidation of the open acid form of simvastatin, EC 2.4.1.17
   UDP-glucuronate + simvastatin dihydroxy acid form → UDP + simvastatin-acyl-glucuronide  (endoplasmic reticulum)
   Genes: UGT1A1 or UGT1A3
   Evidence: PMID 11950779

561. spontaneous conversion of glucuronide to lactone form of simvastatin
   simvastatin-acyl-glucuronide → glucuronate + simvastatin lactone form  (endoplasmic reticulum)
   Evidence: PMID 11950779 Closed in the default model.

562. SMVitr
   simvastatin lactone form [cytosol] ⇌ simvastatin lactone form [endoplasmic reticulum]

563. efflux of simvastatin dihydroxy acid form into hepatic vein
   simvastatin dihydroxy acid form [cytosol] → simvastatin dihydroxy acid form [extracellular]
   Evidence: PMID 1971563 Closed in the default model.

564. efflux of simvastatin by P-gp from the enterocytes into lumen, EC 3.6.3.44
   ATP [cytosol] + H2O [cytosol] + simvastatin lactone form [cytosol] → ADP [cytosol] + H+ [cytosol] + Pi [cytosol] + simvastatin lactone form [extracellular]
   Genes: ABCB1
   Evidence: PMID 15616150

565. uptake of simvastatin by enterocytes
   simvastatin lactone form [extracellular] ⇌ simvastatin lactone form [cytosol]
   Evidence: PMID 16714062

566. conversion of simvastatin pro-drug to active form, EC 3.1.1.2
   H2O + simvastatin lactone form → H+ + simvastatin dihydroxy acid form  (cytosol)
   Genes: PON3
   Evidence: PMID 1976071, 9321523, 1971563, 11950779

567. conversion of open acid form to lactone form of simvastatin
   ATP + simvastatin dihydroxy acid form → AMP + PPi + simvastatin lactone form  (cytosol)
   Evidence: PMID 11950779 Closed in the default model.

568. SMVACIDitr
   simvastatin dihydroxy acid form [cytosol] → simvastatin dihydroxy acid form [endoplasmic reticulum] Closed in the default model.

569. uptake of simvastatin by hepatocytes
   HCO3- [cytosol] + simvastatin lactone form [extracellular] → HCO3- [extracellular] + simvastatin lactone form [cytosol]
   Genes: SLCO1B1
   Evidence: PMID 21245207, 19785645, 21942630 Closed in the default model.

570. uptake of tacrolimus by enterocytes
   Tacrolimus [extracellular] ⇌ Tacrolimus [cytosol]
   Evidence: PMID 12676880

571. efflux of tacrolimus into intestinal lumen by P-gp
   ATP [cytosol] + H2O [cytosol] + Tacrolimus [cytosol] → ADP [cytosol] + H+ [cytosol] + Pi [cytosol] + Tacrolimus [extracellular]
   Genes: ABCB1

572. TACRitr
   Tacrolimus [cytosol] ⇌ Tacrolimus [endoplasmic reticulum]

Subsystem: Drug metabolism